Aminobenzoate degradation in Chlorobium chlorochromatii (strain CaD3)
Subsystem of Path2Models BMID000000141417, a genome-scale metabolic model of Chlorobium chlorochromatii (strain CaD3). It holds 3 reactions and 3 genes.
The model assigns no subsystems; reactions are grouped by the KEGG pathway of their KEGG reaction, so a group may be only a fragment of its pathway. Arrows are two-way because the pipeline did not curate directions.

1. 4-Nitrophenyl phosphate phosphohydrolase (MNXR6332_i), EC 3.1.3.1, 3.1.3.2, 3.1.3.41
   H2O + 4-nitrophenyl phosphate <=> H(+) + 4-nitrophenolate + phosphate  (intracellular)
   Genes: Cag_0406 or Cag_0787

2. Anthranilate,NADH:oxygen oxidoreductase (1,2-hydroxylating, deaminating, decarboxylating) (MNXR6101_i), EC 1.14.12.1
   3 H(+) + NADH(2-) + anthranilate + dioxygen <=> CO(2) + NH4(+) + catechol + NAD(+)  (intracellular)
   Genes: Cag_1567

3. Anthranilate,NADPH:oxygen oxidoreductase (1,2-hydroxylating, deaminating, decarboxylating) (MNXR5836_i), EC 1.14.12.1
   3 H(+) + anthranilate + dioxygen + NADPH <=> CO(2) + NH4(+) + catechol + NADP(+)  (intracellular)
   Genes: Cag_1567

Genes: Cag_0406, Cag_0787, Cag_1567